Oxidative Phosphorylation in an organism or community that the file does not name
Subsystem of MegaModel for ASV00001;seqs=10697401;samples=1978 from 2 members (ModelSEED/MicrobiomeNotebooks), a genome-scale metabolic model of an organism or community that the file does not name. It holds 12 reactions and 7 genes.
The model file names no subsystems; reactions are grouped by the subsystem or pathway that their identifiers have in BiGG, VMH, KEGG or MetaCyc, so a group may be only a fragment of its pathway.

1. D-lactate dehydrogenase, EC 1.1.2.4
   D-lactate + Ubiquinone-8 → Pyruvate + Ubiquinol-8  (cytosol)
   Genes: ADH70_RS02725

2. L-Lactate dehydrogenase (ubiquinone), EC 1.1.2.3
   L-lactate + Ubiquinone-8 → Pyruvate + Ubiquinol-8  (cytosol)
   Genes: ADH70_RS15280

3. L-Lactate dehydrogenase (menaquinone), EC 1.1.2.3
   L-lactate + Menaquinone 8 → Menaquinol 8 + Pyruvate  (cytosol)
   Genes: ADH70_RS15280

4. NADH dehydrogenase (menaquinone-8 & 0 protons), EC 1.6.5.3
   proton + Menaquinone 8 + Nicotinamide adenine dinucleotide - reduced → Menaquinol 8 + Nicotinamide adenine dinucleotide  (cytosol)
   Genes: ADH70_RS22185

5. NADH dehydrogenase (ubiquinone-8 ), EC 1.6.5.3
   proton + Nicotinamide adenine dinucleotide - reduced + Ubiquinone-8 → Nicotinamide adenine dinucleotide + Ubiquinol-8  (cytosol)
   Genes: ADH70_RS22185

6. NADH dehydrogenase (menaquinone-8 & 2 protons), EC 1.6.5.3
   3 proton [cytosol] + Menaquinone 8 [cytosol] + Nicotinamide adenine dinucleotide - reduced [cytosol] → 2 proton [extracellular space] + Menaquinol 8 [cytosol] + Nicotinamide adenine dinucleotide [cytosol]
   Genes: ADH70_RS13630 or ADH70_RS00885

7. NADH dehydrogenase (demethylmenaquinone-8 & 2.8 protons), EC 1.6.5.3
   2-Demethylmenaquinone 8 [cytosol] + 3.8 proton [cytosol] + Nicotinamide adenine dinucleotide - reduced [cytosol] → 2-Demethylmenaquinol 8 [cytosol] + 2.8 proton [extracellular space] + Nicotinamide adenine dinucleotide [cytosol]
   Genes: ADH70_RS00885 or ADH70_RS13630

8. NADH dehydrogenase (demethylmenaquinone-8 & 0 protons), EC 1.6.5.3
   2-Demethylmenaquinone 8 + proton + Nicotinamide adenine dinucleotide - reduced → 2-Demethylmenaquinol 8 + Nicotinamide adenine dinucleotide  (cytosol)
   Genes: ADH70_RS22185

9. nitrite Reductase (NADH), EC 1.7.1.15
   Nitrite + 5 proton + 3 Nicotinamide adenine dinucleotide - reduced → 2 Water + 3 Nicotinamide adenine dinucleotide + Ammonium  (cytosol)
   Genes: ADH70_RS04190 or ADH70_RS04195

10. succinate dehyrdogenase, EC 1.3.99.1
   Flavin adenine dinucleotide reduced + Ubiquinone-8 ⇌ Flavin adenine dinucleotide oxidized + Ubiquinol-8  (cytosol)

11. fumarate reductase, EC 1.3.99.1
   Fumarate + Ubiquinol-8 → Ubiquinone-8 + Succinate  (cytosol)

12. succinate dehydrogenase (irreversible), EC 1.3.5.2
   Ubiquinone-8 + Succinate → Fumarate + Ubiquinol-8  (cytosol)

Genes: ADH70_RS02725, ADH70_RS15280, ADH70_RS22185, ADH70_RS13630, ADH70_RS00885, ADH70_RS04190, ADH70_RS04195